A KEGG organism pathway
Organism: Enterobacter cloacae subsp. cloacae ATCC 13047 (Prokaryotes > Bacteria > Enterobacteria > Enterobacter)
Projected from a reference pathway through KEGG orthologs, so not all of it need apply to this organism.

[Reaction sequence 1]
1) UDP-glucose => UDP-glucuronate. UDP-glucose + H2O + 2 NAD+ <=> UDP-glucuronate + 2 NADH + 2 H+ (R00286, EC 1.1.1.22). Catalysed by UDPglucose 6-dehydrogenase: ECL_03349.
2) UDP-glucuronate => UDP-L-Ara4O. UDP-glucuronate + NAD+ <=> UDP-L-Ara4O + CO2 + NADH + H+ (R07658, EC 1.1.1.305). Catalysed by UDP-4-amino-4-deoxy-L-arabinose formyltransferase / UDP-glucuronic acid dehydrogenase (UDP-4-keto-hexauronic acid decarboxylating): ECL_04861.
3) UDP-L-Ara4O => UDP-L-Ara4N. UDP-L-Ara4O + L-Glutamate <=> UDP-L-Ara4N + 2-Oxoglutarate (R07659, EC 2.6.1.87). Catalysed by UDP-4-amino-4-deoxy-L-arabinose-oxoglutarate aminotransferase: ECL_04863.
4) UDP-L-Ara4N => UDP-L-Ara4FN. 10-Formyltetrahydrofolate + UDP-L-Ara4N <=> Tetrahydrofolate + UDP-L-Ara4FN (R07660, EC 2.1.2.13). Catalysed by UDP-4-amino-4-deoxy-L-arabinose formyltransferase / UDP-glucuronic acid dehydrogenase (UDP-4-keto-hexauronic acid decarboxylating): ECL_04861.
5) UDP-L-Ara4FN => Undecaprenyl phosphate alpha-L-Ara4FN. UDP-L-Ara4FN + di-trans,poly-cis-Undecaprenyl phosphate <=> Undecaprenyl phosphate alpha-L-Ara4FN + UDP (R07661, EC 2.4.2.53). Catalysed by undecaprenyl-phosphate 4-deoxy-4-formamido-L-arabinose transferase: ECL_04862.
6) Undecaprenyl phosphate alpha-L-Ara4FN => Undecaprenyl phosphate alpha-L-Ara4N. Undecaprenyl phosphate alpha-L-Ara4FN + H2O <=> Undecaprenyl phosphate alpha-L-Ara4N + Formate (R07662, EC 3.5.1.-). Catalysed by undecaprenyl phosphate-alpha-L-ara4FN deformylase: ECL_04860.

[Reaction sequence 2]
1) Sedoheptulose 7-phosphate <=> D-glycero-beta-D-manno-Heptose 7-phosphate (R05645, EC 5.3.1.28). Catalysed by D-sedoheptulose 7-phosphate isomerase: ECL_01054.
2) D-glycero-beta-D-manno-Heptose 7-phosphate => D-glycero-beta-D-manno-Heptose 1,7-bisphosphate. ATP + D-glycero-beta-D-manno-Heptose 7-phosphate <=> ADP + D-glycero-beta-D-manno-Heptose 1,7-bisphosphate (R05646, EC 2.7.1.167). Catalysed by D-beta-D-heptose 7-phosphate kinase / D-beta-D-heptose 1-phosphate adenosyltransferase: ECL_04378.
3) D-glycero-beta-D-manno-Heptose 1,7-bisphosphate => D-glycero-beta-D-manno-Heptose 1-phosphate. D-glycero-beta-D-manno-Heptose 1,7-bisphosphate + H2O <=> D-glycero-beta-D-manno-Heptose 1-phosphate + Orthophosphate (R05647, EC 3.1.3.82). Catalysed by D-glycero-D-manno-heptose 1,7-bisphosphate phosphatase: ECL_01004.
4) D-glycero-beta-D-manno-Heptose 1-phosphate => ADP-D-glycero-beta-D-manno-heptose. ATP + D-glycero-beta-D-manno-Heptose 1-phosphate <=> Diphosphate + ADP-D-glycero-beta-D-manno-heptose (R05644, EC 2.7.7.70). Catalysed by D-beta-D-heptose 7-phosphate kinase / D-beta-D-heptose 1-phosphate adenosyltransferase: ECL_04378.
5) ADP-D-glycero-beta-D-manno-heptose <=> ADP-L-glycero-beta-D-manno-heptose (R05176, EC 5.1.3.20). Catalysed by ADP-L-glycero-D-manno-heptose 6-epimerase: ECL_00140.

[Reaction sequence 3]
1) D-Ribulose 5-phosphate <=> D-Arabinose 5-phosphate. D-Arabinose 5-phosphate <=> D-Ribulose 5-phosphate (R01530, EC 5.3.1.13). Catalysed by arabinose-5-phosphate isomerase: ECL_04579.
2) D-Arabinose 5-phosphate => 3-Deoxy-D-manno-octulosonate 8-phosphate. 3-Deoxy-D-manno-octulosonate 8-phosphate + Orthophosphate <=> Phosphoenolpyruvate + D-Arabinose 5-phosphate + H2O (R03254, EC 2.5.1.55). Catalysed by 2-dehydro-3-deoxyphosphooctonate aldolase (KDO 8-P synthase): ECL_01601.
3) 3-Deoxy-D-manno-octulosonate 8-phosphate => 3-Deoxy-D-manno-octulosonate. 3-Deoxy-D-manno-octulosonate 8-phosphate + H2O <=> 3-Deoxy-D-manno-octulosonate + Orthophosphate (R03350, EC 3.1.3.45). Catalysed by 3-deoxy-D-manno-octulosonate 8-phosphate phosphatase (KDO 8-P phosphatase): ECL_04580.
4) 3-Deoxy-D-manno-octulosonate => CMP-3-deoxy-D-manno-octulosonate. CTP + 3-Deoxy-D-manno-octulosonate <=> Diphosphate + CMP-3-deoxy-D-manno-octulosonate (R03351, EC 2.7.7.38). Catalysed by 3-deoxy-manno-octulosonate cytidylyltransferase (CMP-KDO synthetase): ECL_02736.

[Reaction sequence 4]
1) D-Glucose 1-phosphate => dTDP-glucose. dTTP + D-Glucose 1-phosphate <=> Diphosphate + dTDP-glucose (R02328, EC 2.7.7.24). Catalysed by glucose-1-phosphate thymidylyltransferase: rfbA (ECL_03350).
2) dTDP-glucose => dTDP-4-oxo-6-deoxy-D-glucose. dTDP-glucose <=> dTDP-4-oxo-6-deoxy-D-glucose + H2O (R06513, EC 4.2.1.46). Catalysed by dTDP-glucose 4,6-dehydratase: rfbB (ECL_03351).
3) dTDP-4-oxo-6-deoxy-D-glucose => dTDP-4-amino-4,6-dideoxy-D-galactose. dTDP-4-amino-4,6-dideoxy-D-galactose + 2-Oxoglutarate <=> dTDP-4-oxo-6-deoxy-D-glucose + L-Glutamate (R04438, EC 2.6.1.59). Catalysed by dTDP-4-amino-4,6-dideoxygalactose transaminase: ECL_04996.
4) dTDP-4-amino-4,6-dideoxy-D-galactose => dTDP-4-acetamido-4,6-dideoxy-alpha-D-galactose. Acetyl-CoA + dTDP-4-amino-4,6-dideoxy-D-galactose <=> CoA + dTDP-4-acetamido-4,6-dideoxy-alpha-D-galactose (R10142, EC 2.3.1.210). Catalysed by dTDP-4-amino-4,6-dideoxy-D-galactose acyltransferase: ECL_04997.

[Reaction sequence 5]
1) GDP-mannose => GDP-4-dehydro-6-deoxy-D-mannose. GDP-mannose <=> GDP-4-dehydro-6-deoxy-D-mannose + H2O (R00888, EC 4.2.1.47). Catalysed by GDPmannose 4,6-dehydratase: gmd (ECL_03376).
2) GDP-4-dehydro-6-deoxy-D-mannose => GDP-L-fucose. GDP-L-fucose + NADP+ <=> GDP-4-dehydro-6-deoxy-D-mannose + NADPH + H+ (R05692, EC 1.1.1.271). Catalysed by GDP-L-fucose synthase: fcl (ECL_03375).

[Reaction sequence 6]
1) UDP-N-acetyl-alpha-D-glucosamine <=> UDP-N-acetyl-D-mannosamine (R00420, EC 5.1.3.14). Catalysed by UDP-N-acetylglucosamine 2-epimerase (non-hydrolysing): wecB (ECL_04999).
2) UDP-N-acetyl-D-mannosamine => UDP-N-acetyl-D-mannosaminouronate. UDP-N-acetyl-D-mannosamine + 2 NAD+ + H2O <=> UDP-N-acetyl-D-mannosaminouronate + 2 NADH + 2 H+ (R03317, EC 1.1.1.336). Catalysed by UDP-N-acetyl-D-mannosaminuronic acid dehydrogenase: ECL_04998.

[Reaction sequence 7 (genes listed for only part of it)]
1) Sedoheptulose 7-phosphate <=> D-glycero-alpha-D-manno-Heptose 7-phosphate (R09769, EC 5.3.1.28). Catalysed by D-sedoheptulose 7-phosphate isomerase: ECL_01054.
2) D-glycero-alpha-D-manno-Heptose 7-phosphate => D-glycero-alpha-D-manno-Heptose 1,7-bisphosphate. Reaction R09770. No gene is listed for this step.
3) D-glycero-alpha-D-manno-Heptose 1,7-bisphosphate => D-glycero-alpha-D-manno-Heptose 1-phosphate. D-glycero-alpha-D-manno-Heptose 1,7-bisphosphate + H2O <=> D-glycero-alpha-D-manno-Heptose 1-phosphate + Orthophosphate (R09771, EC 3.1.3.83). Catalysed by D-glycero-D-manno-heptose 1,7-bisphosphate phosphatase: ECL_01004.
4) D-glycero-alpha-D-manno-Heptose 1-phosphate => GDP-D-glycero-alpha-D-manno-heptose. Reaction R09772. No gene is listed for this step.

[Further reactions]
- UDP-N-acetyl-alpha-D-glucosamine => UDP-2-acetamido-2,6-dideoxy-beta-L-arabino-hexos-4-ulose. UDP-N-acetyl-alpha-D-glucosamine <=> UDP-2-acetamido-2,6-dideoxy-beta-L-arabino-hexos-4-ulose + H2O (R09697, EC 4.2.1.115). Catalysed by UDP-N-acetylglucosamine 4,6-dehydratase: ECL_03364.
- Pseudaminic acid => CMP-pseudaminic acid. Pseudaminic acid + CTP <=> CMP-pseudaminic acid + Diphosphate (R09843, EC 2.7.7.81). Catalysed by pseudaminic acid cytidylyltransferase: ECL_03362.
- D-Mannose 1-phosphate <=> GDP-mannose. GTP + D-Mannose 1-phosphate <=> Diphosphate + GDP-mannose (R00885, EC 2.7.7.13). Catalysed by mannose-1-phosphate guanylyltransferase: manB (ECL_03372).
- D-Glucose 1-phosphate <=> UDP-glucose. UTP + D-Glucose 1-phosphate <=> Diphosphate + UDP-glucose (R00289, EC 2.7.7.9). Catalysed by UTP--glucose-1-phosphate uridylyltransferase: ECL_01632, galF (ECL_03365).
- N-Acetyl-alpha-D-glucosamine 1-phosphate => UDP-N-acetyl-alpha-D-glucosamine. UTP + N-Acetyl-alpha-D-glucosamine 1-phosphate <=> Diphosphate + UDP-N-acetyl-alpha-D-glucosamine (R00416, EC 2.7.7.23). Catalysed by bifunctional UDP-N-acetylglucosamine pyrophosphorylase / glucosamine-1-phosphate N-acetyltransferase: glmU (ECL_05151).

[Compounds on the reference map, across all species]
UDP-glucose; UDP-N-acetyl-alpha-D-glucosamine; UDP-alpha-D-galactose; D-Fructose 6-phosphate; GDP-mannose; D-Glucose 1-phosphate; CMP-N-acetylneuraminate; UDP-glucuronate; UDP-N-acetyl-D-galactosamine; N-Acetylneuraminate; D-Mannose 6-phosphate; GDP-L-fucose; CDP-glucose; UDP-D-galacturonate; D-Mannose 1-phosphate; N-Acetyl-D-mannosamine; dTDP-4-dehydro-beta-L-rhamnose; dTDP-glucose; UDP-N-acetyl-D-mannosamine; CDP-4-dehydro-6-deoxy-D-glucose; GDP-4-dehydro-6-deoxy-D-mannose; CDP-abequose; UDP-L-iduronate; GDP-6-deoxy-D-talose; GDP-6-deoxy-D-mannose; dTDP-6-deoxy-beta-L-talose; dTDP-L-rhamnose; CDP-3,6-dideoxy-D-glucose; CDP-3,6-dideoxy-D-mannose; UDP-alpha-D-galactofuranose; dTDP-4-amino-4,6-dideoxy-D-glucose; CDP-4-dehydro-3,6-dideoxy-D-glucose; dTDP-4-amino-4,6-dideoxy-D-galactose; N-Acetyl-alpha-D-glucosamine 1-phosphate; UDP-N-acetyl-2-amino-2-deoxy-D-glucuronate; UDP-2-acetamido-4-dehydro-2,6-dideoxyglucose; UDP-2-acetamido-4-amino-2,4,6-trideoxy-alpha-D-glucose; dTDP-4-acetamido-4,6-dideoxy-D-glucose; UDP-N-acetyl-D-mannosaminouronate; dTDP-D-fucose; dTDP-4-oxo-6-deoxy-D-glucose; dTDP-3-oxo-6-deoxy-D-glucose; dTDP-3-amino-3,6-dideoxy-D-glucose; UDP-N-acetyl-D-galactosaminuronic acid; CDP-4-dehydro-3,6-dideoxy-D-glucose epimer; CDP-ascarylose; UDP-2,3-diacetamido-2,3-dideoxy-alpha-D-glucuronate; UDP-2,3-diacetamido-2,3-dideoxy-alpha-D-mannuronate; UDP-2-acetamido-2,6-dideoxy-beta-L-arabino-hexos-4-ulose; dTDP-3-amino-3,6-dideoxy-alpha-D-galactopyranose; dTDP-3-dehydro-6-deoxy-alpha-D-galactopyranose; UDP-4-amino-4,6-dideoxy-N-acetyl-beta-L-altrosamine; UDP-2,4-bis(acetamido)-2,4,6-trideoxy-beta-L-altropyranose; 2,4-Bis(acetamido)-2,4,6-trideoxy-beta-L-altropyranose; Pseudaminic acid; CMP-pseudaminic acid; dTDP-3-acetamido-3,6-dideoxy-alpha-D-galactopyranose; UDP-2-acetamido-3-amino-2,3-dideoxy-alpha-D-glucuronate; UDP-2-acetamido-2-deoxy-alpha-D-ribo-hex-3-uluronate; dTDP-4-acetamido-4,6-dideoxy-alpha-D-galactose; GDP-4-dehydro-3,6-dideoxy-alpha-D-mannose; GDP-beta-L-colitose; GDP-4-amino-4,6-dideoxy-alpha-D-mannose; GDP-4-acetamido-4,6-dideoxy-alpha-D-mannose; dTDP-alpha-D-fucofuranose; UDP-2-acetamido-2,6-dideoxy-beta-L-talose; UDP-2-acetamido-2,6-dideoxy-beta-L-lyxo-4-hexulose; UDP-N-acetyl-beta-L-fucosamine; UDP-2-acetamido-2-deoxy-alpha-D-galacturonamide; UDP-2,3-dideoxy-2-acetamido-3-acetamidino-alpha-D-mannuronic acid; UDP-2-acetamido-4-(D-alanylamino)-2,4,6-trideoxy-alpha-D-glucopyranose; UDP-2-acetamido-4-(D-alanylamino)-2,4,6-trideoxy-alpha-D-mannopyranose; 2-Acetamido-4-(D-alanylamino)-2,4,6-trideoxy-D-mannopyranose; 5-N-Acetyl-7-N-(D-alanyl)-legionaminic acid; CMP-5-N-acetyl-7-N-(D-alanyl)-legionaminic acid; UDP-2,4-diacetamido-2,4,6-trideoxy-beta-L-idose; UDP-2,4-diacetamido-2,4,6-trideoxy-beta-L-gulose; 2,4-Diacetamido-2,4,6-trideoxy-beta-L-gulose; 5,7-Diacetamido-3,5,7,9-tetradeoxy-L-glycero-D-galacto-non-2-ulosonic acid; CMP-5,7-diacetamido-3,5,7,9-tetradeoxy-L-glycero-D-galacto-non-2-ulosonic acid; dTDP-3-acetamido-3,6-dideoxy-alpha-D-glucose; UDP-2-acetamido-2,6-dideoxy-beta-L-mannose; UDP-2-acetamido-2,6-dideoxy-beta-L-glucose; UDP-2-acetamido-2,6-dideoxy-alpha-D-galactose; UDP-2-acetamido-2,6-dideoxy-alpha-D-glucose; UDP-2,6-dideoxy-2-acetamidino-beta-L-galactose; UDP-4-amino-4,6-dideoxy-N-acetyl-beta-L-idosamine; GDP-N-formyl-alpha-D-perosamine; UDP-2-acetamido-4-amino-2,4,6-trideoxy-D-galactose; UDP-2-acetamido-2-deoxy-L-altruronic acid

Name of this pathway: O-Antigen nucleotide sugar biosynthesis - Enterobacter cloacae subsp. cloacae ATCC 13047
KEGG pathway enc00541
Class: Metabolism > Glycan biosynthesis and metabolism

The O-antigen is a repetitive glycan polymer with a repeat unit of two to six sugar residues, and comprises the outermost and immunogenic domain of the lipopolysaccharide (map00540). Most of the sugar residues are derived from nucleotide sugars and the genes for their biosynthesis seem to be well conserved among Gram-negative bacterial species. They include UDP-sugars synthesized from Glc-1P via UDP-Glc or from GlcNAc-1P via UDP-GlcNAc, GDP-sugars synthesized from Fru-6P via GDP-Man, and dTDP-sugars and CDP-sugars synthesized from Glc-1P via dTDP-Glc and CDP-Glc, respectively. CMP-sugars are also synthesized from UDP-GlcNAc. The O-antigen nucleotide sugar biosynthesis genes often form gene clusters with glycosyltransferase genes and other processing genes such as for translocation and polymerization.

[Modules complete in this genome]
- CMP-KDO biosynthesis, ribulose-5P => CMP-KDO (M00063)
- ADP-LDmanHep biosynthesis, sedoheptulose-7P => ADP-LDmanHep (M00064)
- Und-P-alpha-L-Ara4N biosynthesis, UDP-Glc => UDP-L-Ara4FN => Und-P-alpha-L-Ara4N (M00761)
- GDP-L-Fuc biosynthesis, GDP-Man => GDP-L-Fuc (M01016)
- UDP-ManNAcA biosynthesis, UDP-GlcNAc => UDP-ManNAcA (M01014)
- dTDP-D-Fuc4NAc biosynthesis, Glc-1P => dTDP-D-Fuc4NAc (M01025)

[Related pathways]
- Amino sugar and nucleotide sugar metabolism
